A KEGG organism pathway
Organism: Brasilonema sennae (Prokaryotes > Bacteria > Cyanobacteriota > Brasilonema)
Genes are placed on KEGG's reference pathway by orthology. The organism may not use every step.
Only part of this genome's gene assignments is listed here.

Reaction sequence 1 (genes listed for only part of it):
1) Oxaloacetate + Acetyl-CoA => Citrate. Reaction R00351.
2) Citrate => Isocitrate. Citrate <=> cis-Aconitate + H2O (R01325, EC 4.2.1.3). Catalysed by aconitate hydratase 2 / 2-methylisocitrate dehydratase: acnB (DP114_23270). Then: Isocitrate <=> cis-Aconitate + H2O (R01900, EC 4.2.1.3). Catalysed by aconitate hydratase 2 / 2-methylisocitrate dehydratase: acnB. Alternatively: Citrate <=> Isocitrate (R01324, EC 4.2.1.3). Catalysed by aconitate hydratase 2 / 2-methylisocitrate dehydratase: acnB.
3) Isocitrate => 2-Oxoglutarate. Reaction R01899 then R00268 or R00267 or R00709.

Reaction sequence 2 (genes listed for only part of it):
1) 3-Methyl-2-oxobutanoic acid + Acetyl-CoA => alpha-Isopropylmalate. alpha-Isopropylmalate + CoA <=> Acetyl-CoA + 3-Methyl-2-oxobutanoic acid + H2O (R01213, EC 2.3.3.13). Catalysed by 2-isopropylmalate synthase: DP114_21845.
2) alpha-Isopropylmalate => (2R,3S)-3-Isopropylmalate. Reaction R03968 then R04001.
3) (2R,3S)-3-Isopropylmalate => 4-Methyl-2-oxopentanoate. (2R,3S)-3-Isopropylmalate + NAD+ <=> (2S)-2-Isopropyl-3-oxosuccinate + NADH + H+ (R04426, EC 1.1.1.85). Catalysed by 3-isopropylmalate dehydrogenase: leuB (DP114_15475). Then: 4-Methyl-2-oxopentanoate + CO2 <=> (2S)-2-Isopropyl-3-oxosuccinate (R01652). Non-enzymatic.

Further reactions:
- (R)-2,3-Dihydroxy-3-methylbutanoate => 3-Methyl-2-oxobutanoic acid. (R)-2,3-Dihydroxy-3-methylbutanoate <=> 3-Methyl-2-oxobutanoic acid + H2O (R04441, EC 4.2.1.9). Catalysed by dihydroxy-acid dehydratase: DP114_11425.
- (R)-2,3-Dihydroxy-3-methylpentanoate => (S)-3-Methyl-2-oxopentanoic acid. (R)-2,3-Dihydroxy-3-methylpentanoate <=> (S)-3-Methyl-2-oxopentanoic acid + H2O (R05070, EC 4.2.1.9). Catalysed by dihydroxy-acid dehydratase: DP114_11425.
- N-Acetyl-L-glutamate => N-Acetyl-L-glutamate 5-phosphate. ATP + N-Acetyl-L-glutamate <=> ADP + N-Acetyl-L-glutamate 5-phosphate (R02649, EC 2.7.2.8). Catalysed by acetylglutamate kinase: argB (DP114_04515).
- N-Acetyl-L-glutamate 5-phosphate => N-Acetyl-L-glutamate 5-semialdehyde. N-Acetyl-L-glutamate 5-semialdehyde + Orthophosphate + NADP+ <=> N-Acetyl-L-glutamate 5-phosphate + NADPH + H+ (R03443, EC 1.2.1.38). Catalysed by N-acetyl-gamma-glutamyl-phosphate reductase: argC (DP114_07410).
- D-erythro-3-Methylmalate => 2-Oxobutanoate. 2-Oxobutanoate + CO2 + NADH + H+ <=> D-erythro-3-Methylmalate + NAD+ (R00994, EC 1.1.1.85). Catalysed by 3-isopropylmalate dehydrogenase: leuB.
- 4-Phospho-L-aspartate => L-Aspartate 4-semialdehyde. L-Aspartate 4-semialdehyde + Orthophosphate + NADP+ <=> 4-Phospho-L-aspartate + NADPH + H+ (R02291, EC 1.2.1.11). Catalysed by aspartate-semialdehyde dehydrogenase: DP114_32505.
- 2-Oxoglutarate => Succinyl-CoA. 2-Oxoglutarate + CoA + NAD+ <=> Succinyl-CoA + CO2 + NADH + H+ (R08549, EC 1.2.1.105). Catalysed by dihydrolipoyl dehydrogenase: lpdA (DP114_27675).
- 2-Oxoadipate => Glutaryl-CoA. 2-Oxoadipate + CoA + NAD+ <=> Glutaryl-CoA + CO2 + NADH + H+ (R01933, EC 1.2.1.-). Catalysed by dihydrolipoyl dehydrogenase: lpdA.
- Pyruvate => Acetyl-CoA. Pyruvate + CoA + NAD+ <=> Acetyl-CoA + CO2 + NADH + H+ (R00209, EC 1.2.1.104). Catalysed by pyruvate dehydrogenase E1 component subunit alpha: pdhA (DP114_06550); dihydrolipoyl dehydrogenase: lpdA; pyruvate dehydrogenase E2 component (dihydrolipoyllysine-residue acetyltransferase): DP114_08275.
- 3-Methyl-2-oxobutanoic acid => 2-Methylpropanoyl-CoA. 3-Methyl-2-oxobutanoic acid + CoA + NAD+ <=> 2-Methylpropanoyl-CoA + CO2 + NADH + H+ (R01210, EC 1.2.1.25). Catalysed by dihydrolipoyl dehydrogenase: lpdA.
- (S)-3-Methyl-2-oxopentanoic acid => (S)-2-Methylbutanoyl-CoA. (S)-3-Methyl-2-oxopentanoic acid + CoA + NAD+ <=> (S)-2-Methylbutanoyl-CoA + CO2 + NADH + H+ (R03171, EC 1.2.1.25). Catalysed by dihydrolipoyl dehydrogenase: lpdA.
- (2R,3S)-3-Isopropylmalate => 4-Methyl-2-oxopentanoate. (2R,3S)-3-Isopropylmalate + NAD+ <=> 4-Methyl-2-oxopentanoate + CO2 + NADH + H+ (R10052, EC 1.1.1.85). Catalysed by 3-isopropylmalate dehydrogenase: leuB.
- 4-Methyl-2-oxopentanoate => 3-Methylbutanoyl-CoA. 4-Methyl-2-oxopentanoate + CoA + NAD+ <=> 3-Methylbutanoyl-CoA + CO2 + NADH + H+ (R01651, EC 1.2.1.25). Catalysed by dihydrolipoyl dehydrogenase: lpdA.

Name of this pathway: 2-Oxocarboxylic acid metabolism - Brasilonema sennae
KEGG pathway bsen01210
Class: Pathway map

Modules complete in this genome:
- Ornithine biosynthesis, glutamate => ornithine (M00028)
- Citrate cycle, first carbon oxidation, oxaloacetate => 2-oxoglutarate (M00010)
- Leucine biosynthesis, 2-oxoisovalerate => 2-oxoisocaproate (M00432)
